# Ribosome - Klebsiella pneumoniae PMK1
KEGG pathway kpx03010
Organism: Klebsiella pneumoniae PMK1 (Prokaryotes > Bacteria > Enterobacteria > Klebsiella)
The steps and any description are KEGG's general ones. This genome's genes are matched to them by orthology.
Class: Genetic Information Processing > Translation

## Genes
- PMK1_04953: 16S ribosomal RNA [K01977]
- PMK1_04973: 16S ribosomal RNA [K01977]
- PMK1_04978: 16S ribosomal RNA [K01977]
- PMK1_04993: 16S ribosomal RNA [K01977]
- PMK1_05008: 16S ribosomal RNA [K01977]
- PMK1_05023: 16S ribosomal RNA [K01977]
- PMK1_05038: 16S ribosomal RNA [K01977]
- PMK1_05053: 16S ribosomal RNA [K01977]
- PMK1_04948: 23S ribosomal RNA [K01980]
- PMK1_04968: 23S ribosomal RNA [K01980]
- PMK1_04983: 23S ribosomal RNA [K01980]
- PMK1_04998: 23S ribosomal RNA [K01980]
- PMK1_05013: 23S ribosomal RNA [K01980]
- PMK1_05028: 23S ribosomal RNA [K01980]
- PMK1_05043: 23S ribosomal RNA [K01980]
- PMK1_05058: 23S ribosomal RNA [K01980]
- PMK1_04943: 5S ribosomal RNA [K01985]
- PMK1_04958: 5S ribosomal RNA [K01985]
- PMK1_04963: 5S ribosomal RNA [K01985]
- PMK1_04988: 5S ribosomal RNA [K01985]
- PMK1_05003: 5S ribosomal RNA [K01985]
- PMK1_05018: 5S ribosomal RNA [K01985]
- PMK1_05033: 5S ribosomal RNA [K01985]
- PMK1_05048: 5S ribosomal RNA [K01985]
- PMK1_05063: 5S ribosomal RNA [K01985]
- rpsA (PMK1_03274): 30S ribosomal protein S1 [K02945]
- rpsB (PMK1_02490): 30S ribosomal protein S2 [K02967]
- rpsC (PMK1_01217): 30S ribosomal protein S3 [K02982]
- rpsD (PMK1_01201): 30S ribosomal protein S4 [K02986]
- rpsE (PMK1_01206): 30S ribosomal protein S5 [K02988]
- rpsF (PMK1_02064): 30S ribosomal protein S6 [K02990]
- rpsG (PMK1_01230): 30S ribosomal protein S7 [K02992]
- rpsH (PMK1_01209): 30S ribosomal protein S8 [K02994]
- rpsI (PMK1_01137): 30S ribosomal protein S9 [K02996]
- rpsJ (PMK1_01224): 30S ribosomal protein S10 [K02946]
- rpsL (PMK1_01231): 30S ribosomal protein S12 [K02950]
- rpsM (PMK1_01202): 30S ribosomal protein S13 [K02952]
- rpsN (PMK1_01210): 30S ribosomal protein S14 [K02954]
- rpsO (PMK1_01081): 30S ribosomal protein S15 [K02956]
- rpsP (PMK1_00426): 30S ribosomal protein S16 [K02959]
- rpsQ (PMK1_01214): 30S ribosomal protein S17 [K02961]
- rpsR (PMK1_02066): 30S ribosomal protein S18 [K02963]
- rpsS (PMK1_01219): 30S ribosomal protein S19 [K02965]
- rpsU (PMK1_00948): 30S ribosomal protein S21 [K02970]
- rplA (PMK1_01845): 50S ribosomal protein L1 [K02863]
- rplB (PMK1_01220): 50S ribosomal protein L2 [K02886]
- rplC (PMK1_01223): 50S ribosomal protein L3 [K02906]
- rplD (PMK1_01222): 50S ribosomal protein L4 [K02926]
- rplE (PMK1_01211): 50S ribosomal protein L5 [K02931]
- rplF (PMK1_01208): 50S ribosomal protein L6 [K02933]
- rplI (PMK1_02067): 50S ribosomal protein L9 [K02939]
- rplJ (PMK1_01846): 50S ribosomal protein L8 [K02864]
- rplK (PMK1_01844): 50S ribosomal protein L11 [K02867]
- PMK1_01847: hypothetical protein [K02935]
- rplM (PMK1_01138): 50S ribosomal protein L13 [K02871]
- rplN (PMK1_01213): 50S ribosomal protein L14 [K02874]
- rplO (PMK1_01204): 50S ribosomal protein L15 [K02876]
- rplP (PMK1_01216): 50S ribosomal protein L16 [K02878]
- rplQ (PMK1_01199): 50S ribosomal protein L17 [K02879]
- rplR (PMK1_01207): 50S ribosomal protein L18 [K02881]
- rplS (PMK1_00423): 50S ribosomal protein L19 [K02884]
- rplT (PMK1_04544): 50S ribosomal protein L20 [K02887]
- rplU (PMK1_01104): 50S ribosomal protein L21 [K02888]
- rplV (PMK1_01218): 50S ribosomal protein L22 [K02890]
- rplW (PMK1_01221): 50S ribosomal protein L23 [K02892]
- rplX (PMK1_01212): 50S ribosomal protein L24 [K02895]
- rplY (PMK1_00106): 50S ribosomal protein L25 [K02897]
- rpmA (PMK1_01103): 50S ribosomal protein L27 [K02899]
- rpmB (PMK1_01482): 50S ribosomal protein L28 [K02902]
- rpmC (PMK1_01215): 50S ribosomal protein L29 [K02904]
- rpmD (PMK1_01205): 50S ribosomal protein L30 [K02907]
- rpmE (PMK1_01721): 50S ribosomal protein L31 [K02909]
- rpmE2 (PMK1_02765): 50S ribosomal protein L31 type [K02909]
- rpmF (PMK1_03426): 50S ribosomal protein L32 [K02911]
- rpmG (PMK1_01481): 50S ribosomal protein L33 [K02913]
- rpmI (PMK1_04545): Ribosomal protein [K02916]
- rpmJ2 (PMK1_02766): 50S ribosomal protein L36 2 [K02919]
